Nucleotides in an organism or community that the file does not name
Subsystem of bin.3.permissive (franciscozorrilla/metaGEM), a genome-scale metabolic model of an organism or community that the file does not name. It holds 3 reactions and 1 gene.
The model file names no subsystems; reactions are grouped by the subsystem or pathway that their identifiers have in BiGG, VMH, KEGG or MetaCyc, so a group may be only a fragment of its pathway.

1. Adenylate kinase (d form) (ADKd)
   DAMP + DATP <-> 2 DADP  (cytosol)
   Genes: NODE_40_length_6128_cov_4_529063

2. Adenylate kinase (CPK1)
   CMP + CTP <-> 2 CDP  (cytosol)
   Genes: NODE_40_length_6128_cov_4_529063

3. Adenylate kinase (CYTK2_1)
   CTP + DCMP <-> CDP + DCDP  (cytosol)
   Genes: NODE_40_length_6128_cov_4_529063